Pathway: Glyoxylate and dicarboxylate metabolism - Neisseria meningitidis alpha710 (serogroup B)
KEGG pathway nmp00630
Organism: Neisseria meningitidis alpha710 (serogroup B) (Prokaryotes > Bacteria > Betaproteobacteria > Neisseria)
Derived from the reference map by orthology, which does not show that the pathway is active here.
Class: Metabolism > Carbohydrate metabolism

Reactions
- 2-Phosphoglycolate => Glycolate. 2-Phosphoglycolate + H2O <=> Glycolate + Orthophosphate (R01334, EC 3.1.3.18). Catalysed by phosphoglycolate phosphatase: NMBB_1067, NMBB_2092.
- Hydrogen peroxide => Oxygen. 2 Hydrogen peroxide <=> Oxygen + 2 H2O (R00009, EC 1.11.1.6). Catalysed by catalase: NMBB_0235.
- Glycine => L-Serine. 5,10-Methylenetetrahydrofolate + Glycine + H2O <=> Tetrahydrofolate + L-Serine (R00945, EC 2.1.2.1). Catalysed by glycine hydroxymethyltransferase: NMBB_1184.
- Hydroxypyruvate => D-Glycerate. D-Glycerate + NAD+ <=> Hydroxypyruvate + NADH + H+ (R01388, EC 1.1.1.29). Catalysed by glycerate dehydrogenase: NMBB_0032.
- Glycine => Ammonia. Glycine + Tetrahydrofolate + NAD+ <=> 5,10-Methylenetetrahydrofolate + Ammonia + CO2 + NADH + H+ (R01221, EC 1.4.1.27). Catalysed by glycine cleavage system P protein (glycine dehydrogenase): NMBB_1927; dihydrolipoyl dehydrogenase: NMBB_1485, NMBB_1673, NMBB_1683; glycine cleavage system T protein (aminomethyltransferase): gcvT (NMBB_0632); glycine cleavage system H protein: gcvH (NMBB_0633).
- Acetyl-CoA + Oxaloacetate <=> Citrate. Citrate + CoA <=> Acetyl-CoA + H2O + Oxaloacetate (R00351, EC 2.3.3.1, 2.3.3.5). Catalysed by citrate synthase: gltA (NMBB_1676); 2-methylcitrate synthase: prpC (NMBB_0473).
- Citrate <=> cis-Aconitate. Citrate <=> cis-Aconitate + H2O (R01325, EC 4.2.1.3). Catalysed by aconitate hydratase 2 / 2-methylisocitrate dehydratase: NMBB_1801.
- cis-Aconitate <=> Isocitrate. Isocitrate <=> cis-Aconitate + H2O (R01900, EC 4.2.1.3). Catalysed by aconitate hydratase 2 / 2-methylisocitrate dehydratase: NMBB_1801.
- Glycolaldehyde <=> Glycolate. Glycolaldehyde + NAD+ + H2O <=> Glycolate + NADH + H+ (R01333, EC 1.2.1.21). Catalysed by lactaldehyde dehydrogenase / glycolaldehyde dehydrogenase: NMBB_2252.
- Glycolate <=> Glyoxylate. Glycolate + NAD+ <=> Glyoxylate + NADH + H+ (R00717, EC 1.1.1.29). Catalysed by glycerate dehydrogenase: NMBB_0032.
- L-Glutamate => L-Glutamine. ATP + L-Glutamate + Ammonia <=> ADP + Orthophosphate + L-Glutamine (R00253, EC 6.3.1.2). Catalysed by glutamine synthetase: NMBB_0403.
- D-Glycerate => 2-Phospho-D-glycerate. D-Glycerate + ATP <=> 2-Phospho-D-glycerate + ADP (R08572, EC 2.7.1.165). Catalysed by glycerate 2-kinase: NMBB_1390.
- 4-Hydroxy-2-oxoglutarate <=> Pyruvate + Glyoxylate (R00470, EC 4.1.3.42). Catalysed by 2-dehydro-3-deoxyphosphogluconate aldolase / (4S)-4-hydroxy-2-oxoglutarate aldolase: NMBB_1547.

Compounds on the reference map, across all species
Oxygen; CO2; Ammonia; Pyruvate; Acetyl-CoA; L-Glutamate; 2-Oxoglutarate; Hydrogen peroxide; Acetate; Oxaloacetate; Glycine; Succinate; Glyoxylate; L-Aspartate; Formate; L-Glutamine; L-Serine; Succinyl-CoA; Propanoyl-CoA; Glycerone phosphate; Butanoyl-CoA; (S)-Malate; Citrate; Glycolate; Hydroxypyruvate; 3-Phospho-D-glycerate; Oxalate; D-Glycerate; Glycolaldehyde; Isocitrate; Oxalyl-CoA; Acetoacetyl-CoA; cis-Aconitate; meso-Tartaric acid; 2-Phospho-D-glycerate; (S)-Methylmalonyl-CoA; Formyl-CoA; Crotonoyl-CoA; Pentanoyl-CoA; (R,R)-Tartaric acid; Dihydroxyfumarate; 2-Phosphoglycolate; 4-Hydroxy-2-oxoglutarate; 2-Hydroxy-3-oxopropanoate; D-Ribulose 1,5-bisphosphate; (R)-Methylmalonyl-CoA; Ethylene glycol; Mesaconate; 3-Ethylmalate; 3-Oxalomalate; 3-Propylmalate; Formyl phosphate; 2-Hydroxy-3-oxoadipate; 2-Hydroxy-3-oxosuccinate; trans-2,3-Epoxysuccinate; (R)-3-Hydroxybutanoyl-CoA; L-threo-3-Methylaspartate; L-Malyl-CoA; Iminoaspartate; L-erythro-3-Methylmalyl-CoA; 2-Methylfumaryl-CoA; N-Formylderivatives; (2S)-Ethylmalonyl-CoA; (2S)-Methylsuccinyl-CoA; D-erythro-3-Hydroxyaspartate; (2R)-Ethylmalonyl-CoA; D-Ribulose 1-phosphate

Modules complete in this genome
- Glycine cleavage system (M00621)

Related pathways
- Glycolysis / Gluconeogenesis; Citrate cycle (TCA cycle); Pentose phosphate pathway; Fatty acid degradation; Purine metabolism; Alanine, aspartate and glutamate metabolism; Glycine, serine and threonine metabolism; Cysteine and methionine metabolism; Pyruvate metabolism; Carbon fixation by Calvin cycle; Vitamin B6 metabolism; Nitrogen metabolism
